Quinone Biosynthesis in an organism or community that the file does not name
Subsystem of Model Exported from COBRA Toolbox (Ampholyt/ppa-yli-comparison), a genome-scale metabolic model of an organism or community that the file does not name. It holds 17 reactions.

reaction | equation | compartment | EC | gene rule | PMID
34HPLFM: 3-(4-hydroxyphenyl-)lactate formation | H+ + NADH + 3-(4-Hydroxyphenyl)pyruvate => NAD+ + 3-(4-Hydroxyphenyl)lactate | mitochondrion | 1.1.1.222, 1.1.1.237 | - | -
T4HCINNMFM: 4-hydroxycinnamate formation | 3-(4-Hydroxyphenyl)lactate => H2O + trans-4-Hydroxycinnamate | mitochondrion | 4.2.1.- | - | -
COUCOAFm: p-coumaroyl-CoA formation | ATP + CoA + trans-4-Hydroxycinnamate => Diphosphate + AMP + p-coumaroyl-CoA | mitochondrion | 6.2.1.12 | - | -
4HBZCOAFm: 4-hydroxybenzoyl-CoA formation | H2O + NAD+ + CoA + p-coumaroyl-CoA => H+ + NADH + Acetyl-CoA + 4-hydroxybenzoyl-CoA | mitochondrion | - | - | -
4HBZFm: 4-hydroxybenzoate formation | H2O + 4-hydroxybenzoyl-CoA => H+ + CoA + 4-Hydroxybenzoate | mitochondrion | 3.1.2.23 | - | -
HBZOPT6m: Hydroxybenzoate octaprenyltransferase, mitochondrial | 4-Hydroxybenzoate + all-trans-Hexaprenyl diphosphate => Diphosphate + 3-Hexaprenyl-4-hydroxybenzoate | mitochondrion | 2.5.1.39 | - | -
3OPHB5Hm: 3-Hexaprenyl-4,5-dihydroxybenzoate hydroxylase, mitochondrial | 0.5 Oxygen + 3-Hexaprenyl-4-hydroxybenzoate => 3-Hexaprenyl-4,5-dihydroxybenzoate | mitochondrion | - | - | -
3DH5HPBMTm: S-adenosyl-L-methionine:3-hexaprenyl-4,5-dihydroxylate O-methyltransferase, mitochondrial | S-Adenosyl-L-methionine + 3-Hexaprenyl-4,5-dihydroxybenzoate => H+ + S-Adenosyl-L-homocysteine + 3-Hexaprenyl-4-hydroxy-5-methoxybenzoate | mitochondrion | 2.1.1.114 | - | -
3HPH5MBDCm: 3-Hexaprenyl-4-hydroxy-5-methoxybenzoate decarboxylase, mitochondrial | H+ + 3-Hexaprenyl-4-hydroxy-5-methoxybenzoate => CO2 + 2-Hexaprenyl-6-methoxyphenol | mitochondrion | 4.1.1 | - | -
2HP6MPMOm: 2-Hexaprenyl-6-methoxyphenol monooxygenase, mitochondrial | Oxygen + 2-Hexaprenyl-6-methoxyphenol => H2O + 2-Hexaprenyl-6-methoxy-1,4-benzoquinone | mitochondrion | - | - | -
2HPMBQMTm: 2-hexaprenyl-6-methoxy-1,4-benzoquinone methyltransferase, mitochondrial | S-Adenosyl-L-methionine + 2-Hexaprenyl-6-methoxy-1,4-benzoquinone => H+ + S-Adenosyl-L-homocysteine + 2-Hexaprenyl-3-methyl-6-methoxy-1,4-benzoquinone | mitochondrion | - | - | -
2HPMMBQMOm: 2-hexaprenyl-3-methyl-6-methoxy-1,4-benzoquinone monooxygenase, mitochondrial | 2 H+ + Oxygen + 2 NADPH + 2-Hexaprenyl-3-methyl-6-methoxy-1,4-benzoquinone => H2O + 2 NADP + 3-demethylubiquinol-6 | mitochondrion | - | - | -
2HMHMBQMTm: 2-hexaprenyl-3-methyl-5-hydroxy-6-methoxy-1,4-benzoquinone methyltransferase, mitochondrial | S-Adenosyl-L-methionine + 3-demethylubiquinol-6 => H+ + Ubiquinol-6 + S-Adenosyl-L-homocysteine | mitochondrion | - | - | -
QUILSYN: Quinolinate Synthase (Eukaryotic) | 2-Amino-3-carboxymuconate semialdehyde => H2O + H+ + Quinolinate | cytoplasm | - | - | -
PPTTm: trans-pentaprenyltranstransferase, mitochondrial | Isopentenyl diphosphate + All trans Pentaprenyl diphosphate C25H41O7P2 => Diphosphate + all-trans-Hexaprenyl diphosphate | mitochondrion | 2.5.1.- | - | -
GGTT: geranylgeranyltranstransferase | Isopentenyl diphosphate + Geranylgeranyl diphosphate => Diphosphate + All trans Pentaprenyl diphosphate C25H41O7P2 | cytoplasm | 2.5.1.81 | - | -
CHRPL: Chorismate pyruvate lyase | chorismate => Pyruvate + 4-Hydroxybenzoate | cytoplasm | 4.1.3.40 | - | -